blankName (saracardoso/Metabolic_Models): Fatty acid oxidation (part 1 of 3)
Organism: Homo sapiens
455 reactions and 65 genes.

1. Transport into the Mitochondria (Carnitine) (MAR00064)
   ocosatetraenoylcarnitine [cytosol] <=> ocosatetraenoylcarnitine [mitochondria]
   Genes: SLC25A20

2. Aldehyde Dehydrogenase (Pristanal, NAD) (MAR00067)
   H2O + NAD+ + 2(S)-pristanal => 2 H+ + NADH + pristanic acid  (cytosol)
   Genes: ALDH3A2
   Evidence: PMID 11591435, 8528251

3. Fatty-Acid- Coenzyme A Ligase (MAR00739), EC 6.2.1.3
   ATP + CoA + pristanic acid => AMP + PPi + Pristanoyl Coenzyme A  (cytosol)
   Genes: SLC27A2
   Evidence: PMID 11591435

4. Transport into the Mitochondria (Carnitine) (MAR00076)
   eicosanoylcarnitine [cytosol] <=> eicosanoylcarnitine [mitochondria]
   Genes: SLC25A20

5. C160 Transport into the Mitochondria (MAR00102)
   L-palmitoylcarnitine [cytosol] <=> L-palmitoylcarnitine [mitochondria]
   Genes: SLC25A20
   Evidence: PMID 14598172

6. C161 Transport into the Mitochondria (MAR00106), EC 2.3.1.21
   palmitoleoyl-carnitine [cytosol] <=> palmitoleoyl-carnitine [mitochondria]
   Genes: SLC25A20

7. C180 Transport into the Mitochondria (MAR00107)
   stearoylcarnitine [cytosol] <=> stearoylcarnitine [mitochondria]
   Genes: SLC25A20
   Evidence: PMID 14598172

8. Arachidonic Acid Transport into the Mitochondria (MAR00111)
   arachidonyl-carnitine [cytosol] <=> arachidonyl-carnitine [mitochondria]
   Genes: SLC25A20
   Evidence: PMID 14598172

9. C226 Transport into the Mitochondria (MAR00112)
   docosahexaenoylcarnitine [cytosol] <=> docosahexaenoylcarnitine [mitochondria]
   Evidence: PMID 14598172

10. Transport into the Mitochondria (Carnitine) (MAR00128)
   (7Z,10Z,13Z,16Z,19Z)-docosapentaenoylcarnitine [cytosol] <=> (7Z,10Z,13Z,16Z,19Z)-docosapentaenoylcarnitine [mitochondria]
   Genes: SLC25A20

11. Transport into the Mitochondria (Carnitine) (MAR00143), EC 3.5.4.12
   (4Z,7Z,10Z,13Z,16Z)-docosapentaenoylcarnitine [cytosol] <=> (4Z,7Z,10Z,13Z,16Z)-docosapentaenoylcarnitine [mitochondria]
   Genes: SLC25A20

12. Transport into the Mitochondria (Carnitine) (MAR00252)
   eicosatrienoylcarnitine [cytosol] <=> eicosatrienoylcarnitine [mitochondria]
   Genes: SLC25A20

13. Transport of 2, 6 Dimethylheptanoyl Carnitine, Mitochondrial (MAR00286), EC 2.5.1.1
   2,6-dimethylheptanoyl-carnitine [cytosol] => 2,6-dimethylheptanoyl-carnitine [mitochondria] Closed in the default model.

14. 4, 8 Dimethylnonanoyl Carnitine Transport, Mitochondrial (MAR00315), EC 2.3.1.21
   4,8-dimethylnonanoylcarnitine [cytosol] => 4,8-dimethylnonanoylcarnitine [mitochondria]
   Evidence: PMID 9299016, 9819701 Closed in the default model.

15. Transport of 8Z,11Z,14Z,17Z-Eicosatetraenoylcarnitine, Mitochondrial (MAR00451)
   (8Z,11Z,14Z,17Z)-eicosatetraenoylcarnitine [cytosol] <=> (8Z,11Z,14Z,17Z)-eicosatetraenoylcarnitine [mitochondria]
   Genes: SLC25A20

16. Fatty-Acid- Coenzyme A Ligase (MAR00737), EC 6.2.1.3
   ATP + CoA + elaidate => (2E)-octadecenoyl-CoA + AMP + PPi  (cytosol)
   Genes: ACSL1
   Evidence: PMID 15292367 Closed in the default model.

17. Carnitine O-Palmitoyltransferase (MAR00452), EC 2.3.1.21
   (2E)-octadecenoyl-CoA + L-carnitine => (9E)-octadecenoylcarnitine + CoA  (cytosol)
   Genes: CPT1A or CPT1C or CPT1B Closed in the default model.

18. Transport of (9E)-Octadecenoylcarnitine, Mitochondrial (MAR00465), EC 2.3.1.21
   (9E)-octadecenoylcarnitine [cytosol] <=> (9E)-octadecenoylcarnitine [mitochondria]
   Genes: SLC25A20

19. Carnitine Transferase (MAR00455), EC 2.6.1.1
   (9E)-octadecenoylcarnitine + CoA <=> (2E)-octadecenoyl-CoA + L-carnitine  (mitochondria)
   Genes: CPT2

20. Beta Oxidation Fatty Acid (MAR00778), EC 4.2.1.74
   (2E)-octadecenoyl-CoA + 5 CoA + 4 FAD + 5 H2O + 5 NAD+ => 5 acetyl-CoA + 4 FADH2 + 5 H+ + 5 NADH + octanoyl-CoA  (mitochondria)
   Genes: ACADM or ACADS Closed in the default model.

21. Acetyl Coenzyme A C-Acyltransferase (MAR03381), EC 2.3.1.16
   CoA + 3-Oxo-Cis-8-Tetradecenoyl Coenzyme A <=> acetyl-CoA + Cis-6-Dodecenoyl Coenzyme A  (mitochondria)
   Genes: HADHA or HADHB or ACAA2
   Evidence: PMID 10407780, 7775433

22. Acyl Coenzyme A Oxidase (MAR03997), EC 1.3.3.6
   O2 + Cis-6-Dodecenoyl Coenzyme A => H2O2 + trans,cis-lauro-2,6-dienoyl-CoA  (mitochondria)
   Genes: ACOX1
   Evidence: PMID 11356164, 7775433

23. Beta Oxidation of Med/Long Chain Fatty Acid (MAR01009), EC 1.3.99.3
   3 CoA + 3 FAD + 3 H2O + 3 NAD+ + octanoyl-CoA => 4 acetyl-CoA + 3 FADH2 + 3 H+ + 3 NADH  (mitochondria)
   Genes: ACADM or ACADS
   Evidence: PMID 2565344, 3035565 Closed in the default model.

24. Trans-Oct-2-Enoyl Coenzyme A Reductase (MAR02148), EC 1.3.1.38
   NADP+ + octanoyl-CoA <=> (2E)-octenoyl-CoA + H+ + NADPH  (mitochondria)
   Genes: PECR or MECR
   Evidence: PMID 12654921

25. Acyl-CoA Oxidase (MAR02369), EC 1.3.3.6
   octanoyl-CoA + ubiquinone => (2E)-octenoyl-CoA + ubiquinol  (mitochondria)
   Genes: ACOX3 or ACOX1
   Evidence: PMID 17603022, 1774065, 3597357, 6240978, 7876265 Closed in the default model.

26. Fatty Acid Beta Oxidation (C8->C6), Mitochondrial (MAR06329)
   CoA + FAD + H2O + NAD+ + octanoyl-CoA => acetyl-CoA + FADH2 + H+ + hexanoyl-CoA + NADH  (mitochondria)
   Genes: ACADM and ECHS1 and HADH and ACAA2
   Evidence: PMID 20195903, 20490924, 17143551

27. Trans-Hex-2-Enoyl Coenzyme A Reductase (MAR02207), EC 1.3.1.38
   (2E)-hexenoyl-CoA + H+ + NADPH <=> hexanoyl-CoA + NADP+  (mitochondria)
   Genes: PECR or MECR
   Evidence: PMID 12654921

28. Acyl-CoA Oxidase (MAR02372), EC 1.3.3.6
   hexanoyl-CoA + ubiquinone => (2E)-hexenoyl-CoA + ubiquinol  (mitochondria)
   Genes: ACOX3 or ACOX1
   Evidence: PMID 17603022, 1774065, 3597357, 6240978, 7876265 Closed in the default model.

29. Fatty Acid Beta Oxidation (C6:1->C4:0), Mitochondrial (MAR06279)
   (2E)-hexenoyl-CoA + CoA + H2O + NAD+ => acetyl-CoA + butyryl-CoA + H+ + NADH  (mitochondria)
   Genes: ECHS1 and HADH and ACAA2
   Evidence: PMID 20195903, 20490924, 17143551

30. Fatty Acid Beta Oxidation (C4->C2), Mitochondrial (MAR05449)
   butyryl-CoA + CoA + FAD + H2O + NAD+ => 2 acetyl-CoA + FADH2 + H+ + NADH  (mitochondria)
   Genes: ACADS and ECHS1 and HADH and ACAA2
   Evidence: PMID 20195903, 20490924, 17143551

31. Fatty Acid Beta Oxidation (C6->C4), Mitochondrial (MAR06283)
   CoA + FAD + H2O + hexanoyl-CoA + NAD+ => acetyl-CoA + butyryl-CoA + FADH2 + H+ + NADH  (mitochondria)
   Genes: ACADM and ECHS1 and HADH and ACAA2
   Evidence: PMID 20195903, 20490924, 17143551

32. Acyl-Coenzyme A Hydrolase, Mitochondrial (MAR10374)
   H2O + hexanoyl-CoA => CoA + H+ + Hexanoate (N-C6:0)  (mitochondria) Closed in the default model.

33. C161 Transport into the Mitochondria (MAR00104), EC 2.3.1.21
   CoA + hexadecenoylcarnitine(9) <=> (2E)-hexadecenoyl-CoA + L-carnitine  (mitochondria)
   Genes: CPT2

34. Beta Oxidation Fatty Acid (MAR00764), EC 4.2.1.74
   (2E)-hexadecenoyl-CoA + 4 CoA + 3 FAD + 4 H2O + 4 NAD+ => 4 acetyl-CoA + 3 FADH2 + 4 H+ + 4 NADH + octanoyl-CoA  (mitochondria)
   Genes: ACADM or ACADS Closed in the default model.

35. Trans-Hexadec-2-Enoyl Coenzyme A Reductase (MAR02028), EC 1.3.1.38
   NADP+ + palmitoyl-CoA <=> (2E)-hexadecenoyl-CoA + H+ + NADPH  (mitochondria)
   Genes: PECR or MECR
   Evidence: PMID 12654921

36. Carnitine Transferase (MAR01489)
   CoA + Alpha-Linolenyl Carnitine <=> L-carnitine + linolenoyl-CoA  (mitochondria)
   Genes: CPT2

37. Carnitine Transferase (MAR01736)
   CoA + (9Z,12Z,15Z,18Z,21Z)-tetracosapentaenoylcarnitine <=> L-carnitine + (9Z,12Z,15Z,18Z,21Z)-tetracosapentaenoyl-CoA  (mitochondria)
   Genes: CPT2

38. Carnitine Transferase (MAR01757)
   CoA + (6Z,9Z,12Z,15Z,18Z)-tetracosapentaenoylcarnitine <=> L-carnitine + (6Z,9Z,12Z,15Z,18Z)-tetracosapentaenoyl-CoA  (mitochondria)
   Genes: CPT2

39. Carnitine Transferase (MAR01773), EC 3.6.1.15
   CoA + (9Z,12Z,15Z,18Z)-tetracosatetraenoylcarnitine <=> L-carnitine + (9Z,12Z,15Z,18Z)-tetracosatetraenoyl-CoA  (mitochondria)
   Genes: CPT2

40. Active Transport (MAR02340)
   L-carnitine [mitochondria] + propanoyl-CoA [cytosol] => L-carnitine [cytosol] + propanoyl-CoA [mitochondria]
   Evidence: PMID 12133002, 4475632, 5810070 Closed in the default model.

41. Carnitine O-Palmitoyltransferase (MAR00103), EC 2.3.1.21
   L-carnitine + (2E)-hexadecenoyl-CoA <=> CoA + hexadecenoylcarnitine(9)  (cytosol)
   Genes: CPT1A or CPT1C or CPT1B

42. C161 Transport into the Mitochondria (MAR00105), EC 2.3.1.21
   hexadecenoylcarnitine(9) [cytosol] <=> hexadecenoylcarnitine(9) [mitochondria]
   Genes: SLC25A20

43. Transport of Octadecenoyl Coenzyme A into Mitochondrial Matrix (MAR00108), EC 2.3.1.21
   L-carnitine + oleoyl-CoA => CoA + octadecenoylcarnitine(5)  (cytosol)
   Genes: CPT1A or CPT1C or CPT1B
   Evidence: PMID 1988962 Closed in the default model.

44. C181 Transport into the Mitochondria (MAR00110), EC 2.3.1.21
   octadecenoylcarnitine(5) [cytosol] <=> octadecenoylcarnitine(5) [mitochondria]
   Genes: SLC25A20
   Evidence: PMID 14598172

45. Transport of Octadecenoyl Coenzyme A into Mitochondrial Matrix (MAR00109), EC 2.3.1.21
   CoA + octadecenoylcarnitine(5) => L-carnitine + oleoyl-CoA  (mitochondria)
   Genes: CPT2
   Evidence: PMID 1528846, 1988962 Closed in the default model.

46. Transport of 11-Octadecenoyl Carnitine into the Mitochondrial Matrix (MAR06600)
   CoA + 11-Octadecenoyl Carnitine <=> L-carnitine + 11-Octadecenoyl Coenzyme A  (mitochondria)
   Genes: CPT2

47. Beta Oxidation Fatty Acid (MAR00780), EC 4.2.1.74
   5 CoA + 4 FAD + 5 H2O + 5 NAD+ + 11-Octadecenoyl Coenzyme A => 5 acetyl-CoA + 4 FADH2 + 5 H+ + 5 NADH + octanoyl-CoA  (mitochondria)
   Genes: ACADM or ACADS Closed in the default model.

48. Fatty Acid Beta Oxidation (C18:1->C16:1), Mitochondrial (MAR05345)
   CoA + FAD + H2O + NAD+ + 11-Octadecenoyl Coenzyme A => acetyl-CoA + FADH2 + H+ + NADH + palmitoleoyl-CoA  (mitochondria)
   Genes: ACADVL and HADHA and HADHB
   Evidence: PMID 20195903, 20490924, 17143551

49. Beta Oxidation Fatty Acid (MAR00772), EC 4.2.1.74
   4 CoA + 3 FAD + 4 H2O + 4 NAD+ + palmitoleoyl-CoA => 4 acetyl-CoA + 3 FADH2 + 4 H+ + 4 NADH + octanoyl-CoA  (mitochondria)
   Genes: ACADM or ACADS Closed in the default model.

50. Fatty Acid Beta Oxidation (C16:1->C14:1), Mitochondrial (MAR05188)
   CoA + FAD + H2O + NAD+ + palmitoleoyl-CoA => acetyl-CoA + FADH2 + H+ + NADH + 7-Tetradecenoyl Coenzyme A  (mitochondria)
   Genes: ACADVL and HADHA and HADHB
   Evidence: PMID 20195903, 20490924, 17143551

51. Fatty Acid Beta Oxidation (C14:1->C12:1), Mitochondrial (MAR05111)
   CoA + FAD + H2O + NAD+ + 7-Tetradecenoyl Coenzyme A => acetyl-CoA + FADH2 + H+ + NADH + 5-Dodecenoyl Coenzyme A  (mitochondria)
   Genes: ACADVL and HADHA and HADHB
   Evidence: PMID 20195903, 20490924, 17143551

52. Fatty Acid Beta Oxidation (C12:1->C10:1), Mitochondrial (MAR05044)
   CoA + FAD + H2O + NAD+ + 5-Dodecenoyl Coenzyme A => acetyl-CoA + FADH2 + H+ + NADH + trans-3-decenoyl-CoA  (mitochondria)
   Genes: ACADM and ECHS1 and HADH and ACAA2
   Evidence: PMID 20195903, 20490924, 17143551

53. Fatty Acid Beta Oxidation (C14:1->C14:1Oh), Mitochondrial (MAR05120)
   FAD + H2O + 7-Tetradecenoyl Coenzyme A => FADH2 + 3-Hydroxy Tetradecenoyl-7 Coenzyme A  (mitochondria)
   Genes: ACADVL and HADHA
   Evidence: PMID 21281499

54. Transport of 3-Hydroxytetradecenoyl Coenzyme A from Mitochondria into Cytosol (MAR04566)
   3-Hydroxy Tetradecenoyl-7 Coenzyme A [mitochondria] <=> 3-Hydroxy Tetradecenoyl-7 Coenzyme A [cytosol]
   Genes: DBI
   Evidence: PMID 20511713, 11859412, 16908521, 8001684

55. Production of 3-Hydroxytetradecenoyl Carnitine (MAR04571)
   L-carnitine + 3-Hydroxy Tetradecenoyl-7 Coenzyme A <=> CoA + 3-Hydroxy Tetradecenoyl-7-Carnitine  (cytosol)
   Genes: CPT1A or CPT1C or CPT1B
   Evidence: PMID 21281499

56. Excretion of 3-Hydroxy Tetradecenoyl-7-Carnitine (MAR04576)
   3-Hydroxy Tetradecenoyl-7-Carnitine [cytosol] => 3-Hydroxy Tetradecenoyl-7-Carnitine [extracellular]
   Evidence: PMID 21281499 Closed in the default model.

57. Production of 3-Hydroxyhexadecenoylcoa (MAR05190)
   FAD + H2O + palmitoleoyl-CoA => FADH2 + 3-Hydroxyhexadecenoyl Coenzyme A  (mitochondria)
   Genes: ACADVL and HADHA
   Evidence: PMID 9510849, 10657369

58. Transport of 3-Hydroxyhexadecenoylcoa from Mitochondria into the Cytosol (MAR06493)
   3-Hydroxyhexadecenoyl Coenzyme A [mitochondria] <=> 3-Hydroxyhexadecenoyl Coenzyme A [cytosol]
   Genes: DBI
   Evidence: PMID 20511713, 11859412, 16908521, 8001684

59. Production of 3-Hydroxyhexadecenoylcarnitine (MAR04613)
   L-carnitine + 3-Hydroxyhexadecenoyl Coenzyme A <=> CoA + 3-Hydroxyhexadecenoylcarnitine  (cytosol)
   Genes: CPT1A or CPT1C or CPT1B
   Evidence: PMID 15794660

60. Transport of 3-Hydroxyhexadecenoyl Carnitine into Extra Cellular Space (MAR06494)
   3-Hydroxyhexadecenoylcarnitine [cytosol] => 3-Hydroxyhexadecenoylcarnitine [extracellular]
   Evidence: PMID 19720082 Closed in the default model.

61. Beta Oxidation Fatty Acid (MAR00784), EC 4.2.1.74
   5 CoA + 4 FAD + 5 H2O + 5 NAD+ + oleoyl-CoA => 5 acetyl-CoA + 4 FADH2 + 5 H+ + 5 NADH + octanoyl-CoA  (mitochondria)
   Genes: ACADM or ACADS Closed in the default model.

62. Carnitine Octadecenoyl Transferase (MAR11310)
   CoA + octadecenoylcarnitine(5) => L-carnitine + oleoyl-CoA  (cytosol)
   Evidence: PMID 21749716 Closed in the default model.

63. Carnitine O-Palmitoyltransferase (MAR01488), EC 2.3.1.21
   L-carnitine + linolenoyl-CoA <=> CoA + Alpha-Linolenyl Carnitine  (cytosol)
   Genes: CPT1A or CPT1C or CPT1B

64. Transport into the Mitochondria (Carnitine) (MAR01491)
   Alpha-Linolenyl Carnitine [cytosol] <=> Alpha-Linolenyl Carnitine [mitochondria]
   Genes: SLC25A20

65. Production of Decanoylcarnitine (MAR04457)
   decanoyl-CoA + L-carnitine <=> CoA + Decanoyl Carnitine  (cytosol)
   Genes: CPT1A or CPT1C or CPT1B
   Evidence: PMID 18767270, 18075239

66. Transport of Decanoyl Carnitine into Extra Cellular Space (MAR04478)
   Decanoyl Carnitine [cytosol] => Decanoyl Carnitine [extracellular]
   Evidence: PMID 19720082 Closed in the default model.

67. Production of Sebacoylcarnitine (MAR04491)
   L-carnitine + Sebacoyl Coenzyme A => CoA + Sebacoyl Carnitine  (cytosol)
   Genes: CPT1A or CPT1C or CPT1B
   Evidence: PMID 20173117 Closed in the default model.

68. Transport of Sebacoyl Carnitine into Cytosol (MAR04479)
   Sebacoyl Carnitine [peroxisome] <=> Sebacoyl Carnitine [cytosol]
   Genes: SLC25A20
   Evidence: PMID 18264800

69. Transport of Sebacoyl Carnitine into Extra Cellular Space (MAR04502)
   Sebacoyl Carnitine [cytosol] => Sebacoyl Carnitine [extracellular]
   Evidence: PMID 6959231, 3119938 Closed in the default model.

70. Production of 3-Ohdecanoylcarnitinec (MAR04504)
   L-carnitine + (S)-hydroxydecanoyl-CoA <=> CoA + 3-Hydroxydecanoylcarnitine  (cytosol)
   Genes: CPT1A or CPT1C or CPT1B
   Evidence: PMID 10657396, 15794660

71. Transport of 3-Hydroxydecanoyl Carnitine into Extra Cellular Space (MAR04800)
   3-Hydroxydecanoylcarnitine [cytosol] => 3-Hydroxydecanoylcarnitine [extracellular]
   Evidence: PMID 19720082 Closed in the default model.

72. Production of Dodecanoylcarnitine (MAR04506)
   lauroyl-CoA + L-carnitine => CoA + Lauroyl Carnitine  (cytosol)
   Genes: CPT1A or CPT1C or CPT1B
   Evidence: PMID 12828998, 9498103, 3955080 Closed in the default model.

73. Transport of Lauroyl Carnitine into Extra Cellular Space (MAR04795)
   Lauroyl Carnitine [cytosol] => Lauroyl Carnitine [extracellular]
   Evidence: PMID 21463612, 12828998, 9498103, 20026021 Closed in the default model.

74. Production of 3-Ohdodecanoylcarnitinec (MAR04522)
   L-carnitine + (S)-3-hydroxydodecanoyl-CoA <=> CoA + 3-Hydroxydodecanoylcarnitine  (cytosol)
   Genes: CPT1A or CPT1C or CPT1B
   Evidence: PMID 10657396, 15794660

75. Transport of 3-Hydroxydodecanoyl Carnitine into Extra Cellular Space (MAR04794)
   3-Hydroxydodecanoylcarnitine [cytosol] => 3-Hydroxydodecanoylcarnitine [extracellular]
   Evidence: PMID 15535801 Closed in the default model.

76. Production of Myristoylcarnitine (MAR04562)
   L-carnitine + myristoyl-CoA <=> CoA + tetradecanoylcarnitine  (cytosol)
   Genes: CPT1A or CPT1C or CPT1B
   Evidence: PMID 19137688, 15653102, 12403251

77. Production of Tetradecadienoylcarnitine (MAR04581)
   L-carnitine + Tetradecadienoyl Coenzyme A => CoA + Tetradecadienoyl Carnitine  (cytosol)
   Genes: CPT1A or CPT1C or CPT1B
   Evidence: PMID 11433098 Closed in the default model.

78. Transport of Tetradecadienoyl Carnitine into Extra Cellular Space (MAR06856)
   Tetradecadienoyl Carnitine [cytosol] => Tetradecadienoyl Carnitine [extracellular]
   Evidence: PMID 19720082 Closed in the default model.

79. Production of 3-Hydroxytetradeca Dienoyl Carnitine (MAR04598)
   L-carnitine + 3-Hydroxy Trans5,8Tetradecadienoyl Coenzyme A <=> CoA + 3-Hydroxy Trans5,8Tetradecadienoyl Carnitine  (cytosol)
   Genes: CPT1A or CPT1C or CPT1B
   Evidence: PMID 21281499

80. Excretion of 3-Hydroxy Trans5,8Tetradecadienoyl Carnitine (MAR04609)
   3-Hydroxy Trans5,8Tetradecadienoyl Carnitine [cytosol] => 3-Hydroxy Trans5,8Tetradecadienoyl Carnitine [extracellular]
   Evidence: PMID 21281499 Closed in the default model.

81. Production of 3-Hydroxytetradecanoylcarnitine (MAR04610)
   L-carnitine + (S)-3-hydroxytetradecanoyl-CoA <=> CoA + 3-Hydroxy-Tetradecanoyl Carnitine  (cytosol)
   Genes: CPT1A or CPT1C or CPT1B
   Evidence: PMID 15896654

82. Transport of 3-Hydroxy-Tetradecanoyl Carnitine into Extra Cellular Space (MAR06590)
   3-Hydroxy-Tetradecanoyl Carnitine [cytosol] => 3-Hydroxy-Tetradecanoyl Carnitine [extracellular]
   Evidence: PMID 20583174 Closed in the default model.

83. Production of 3-Hydroxy Hexadecadienoyl Carnitine (MAR04620)
   L-carnitine + 3-Hydroxy Trans7,10-Hexadecadienoyl Coenzyme A <=> CoA + 3-Hydroxy Trans7,10-Hexadecadienoyl Carnitine  (cytosol)
   Genes: CPT1A or CPT1C or CPT1B
   Evidence: PMID 21281499

84. Excretion of 3-Hydroxy Trans7,10-Hexadecadienoyl Carnitine (MAR04622)
   3-Hydroxy Trans7,10-Hexadecadienoyl Carnitine [cytosol] => 3-Hydroxy Trans7,10-Hexadecadienoyl Carnitine [extracellular]
   Evidence: PMID 21281499 Closed in the default model.

85. Production of Hexadecanedioylcarnitine (MAR04624)
   L-carnitine + Hexadecanedioyl Coenzyme A <=> CoA + Hexadecanedioic Acid Mono-L-Carnitine Ester  (cytosol)
   Genes: CPT1A or CPT1C or CPT1B
   Evidence: PMID 20173117

86. Transport of Hexadecanedioic Acid Mono-L-Carnitine Ester into Extra Cellular Space (MAR04626)
   Hexadecanedioic Acid Mono-L-Carnitine Ester [cytosol] => Hexadecanedioic Acid Mono-L-Carnitine Ester [extracellular]
   Evidence: PMID 2064600 Closed in the default model.

87. Production of 3-Hydroxyhexadecanoylcarnitinec (MAR04634)
   L-carnitine + 3-Hydroxyhexadecanoyl Coenzyme A <=> CoA + 3-Hydroxyhexadecanoylcarnitine  (cytosol)
   Genes: CPT1A or CPT1C or CPT1B
   Evidence: PMID 15794660

88. Transport of 3-Hydroxyhexadecanoyl Carnitine into Extra Cellular Space (MAR06497)
   3-Hydroxyhexadecanoylcarnitine [cytosol] => 3-Hydroxyhexadecanoylcarnitine [extracellular]
   Evidence: PMID 19720082 Closed in the default model.

89. Production of 3-Hydroxyoctadecadienoylcarnitine (MAR04638)
   L-carnitine + 3-Hydroxyoctadecadienoyl Coenzyme A <=> CoA + 3-Hydroxyoctadecadienoylcarnitine  (cytosol)
   Genes: CPT1A or CPT1C or CPT1B
   Evidence: PMID 15794660

90. Transport of 3-Hydroxyoctadecadienoyl Carnitine into Extra Cellular Space (MAR06541)
   3-Hydroxyoctadecadienoylcarnitine [cytosol] => 3-Hydroxyoctadecadienoylcarnitine [extracellular] Closed in the default model.

91. Production of 3-Hydroxyoctadecanoylcarnitine (MAR04639)
   L-carnitine + (S)-3-Hydroxyoctadecanoyl Coenzyme A <=> CoA + 3-Hydroxyoctadecanoyl Carnitine  (cytosol)
   Genes: CPT1A or CPT1C or CPT1B
   Evidence: PMID 7977144

92. Transport of 3-Hydroxyoctadecanoyl Carnitine into Extra Cellular Space (MAR06582)
   3-Hydroxyoctadecanoyl Carnitine [cytosol] => 3-Hydroxyoctadecanoyl Carnitine [extracellular]
   Evidence: PMID 19720082 Closed in the default model.

93. Production of 3-Hydroxybytyryl Carnitinec (MAR04671)
   L-carnitine + (R)-3-hydroxybutanoyl-CoA <=> CoA + 3-Hydroxy Butyryl Carnitine  (cytosol)
   Genes: CPT1A or CPT1C or CPT1B
   Evidence: PMID 17442642

94. Transport of 3-Hydroxy Butyryl Carnitine into Extra Cellular Space (MAR04455)
   3-Hydroxy Butyryl Carnitine [cytosol] => 3-Hydroxy Butyryl Carnitine [extracellular]
   Evidence: PMID 20157782, 17347912, 11489939 Closed in the default model.

95. Production of Isovalerylcarnitine (MAR04707)
   L-carnitine + isovaleryl-CoA <=> CoA + Isovaleryl Carnitine  (cytosol)
   Genes: CPT1A or CPT1C or CPT1B
   Evidence: PMID 20807522, 20591710

96. Transport of Isovaleryl Carnitine into the Extra Cellular Space (MAR06594)
   Isovaleryl Carnitine [cytosol] => Isovaleryl Carnitine [extracellular]
   Evidence: PMID 19720082 Closed in the default model.

97. Production of Tiglylcarnitine (MAR04711)
   L-carnitine + tiglyl-CoA <=> CoA + Tiglyl Carnitine  (cytosol)
   Genes: CPT1A or CPT1C or CPT1B
   Evidence: PMID 8930414, 14518824

98. Transport of Tiglyl Carnitine into the Extra Cellular Fluid (MAR06858)
   Tiglyl Carnitine [cytosol] => Tiglyl Carnitine [extracellular]
   Evidence: PMID 20157782 Closed in the default model.

99. Production of Hexanoylcarnitine (MAR04719)
   hexanoyl-CoA + L-carnitine => CoA + Hexanoyl Carnitine  (cytosol)
   Genes: CPT1A or CPT1C or CPT1B
   Evidence: PMID 8214594, 8496747, 8491807 Closed in the default model.

100. Transport of Hexanoyl Carnitine into the Extra Cellular Fluid (MAR04724)
   Hexanoyl Carnitine [cytosol] => Hexanoyl Carnitine [extracellular]
   Evidence: PMID 19720082 Closed in the default model.

101. Production of Adipoylcarnitine (MAR04745)
   L-carnitine + Adipoyl Coenzyme A => CoA + Adipoyl Carnitine  (cytosol)
   Genes: CPT1A or CPT1C or CPT1B Closed in the default model.

102. Transport of Adipoyl Carnitine into Cytosol (MAR04728)
   Adipoyl Carnitine [peroxisome] <=> Adipoyl Carnitine [cytosol]
   Genes: SLC25A20
   Evidence: PMID 18264800

103. Transport of Adipoyl Carnitine into the Extra Cellular Fluid (MAR04747)
   Adipoyl Carnitine [cytosol] => Adipoyl Carnitine [extracellular]
   Evidence: PMID 19720082 Closed in the default model.

104. Production of Suberylcarnitine (MAR04759)
   L-carnitine + Suberyl Coenzyme A => CoA + Suberyl Carnitine  (cytosol)
   Genes: CPT1A or CPT1C or CPT1B Closed in the default model.

105. Transport of Suberyl Carnitine into the Extra Cellular Space (MAR04761)
   Suberyl Carnitine [cytosol] => Suberyl Carnitine [extracellular]
   Evidence: PMID 6959231 Closed in the default model.

106. Transport of Suberyl Carnitine into Cytosol (MAR06825)
   Suberyl Carnitine [peroxisome] <=> Suberyl Carnitine [cytosol]
   Genes: SLC25A20
   Evidence: PMID 18264800

107. Formation of Dodecanedioyl Carnitine (MAR05104)
   L-carnitine + Dodecanedioyl Coenzyme A => CoA + Dodecanedioyl Carnitine  (cytosol)
   Genes: CPT1A or CPT1C or CPT1B
   Evidence: PMID 16146704 Closed in the default model.

108. Excretion of Dodecanedioyl Carnitine (MAR04517)
   Dodecanedioyl Carnitine [cytosol] => Dodecanedioyl Carnitine [extracellular]
   Evidence: PMID 16146704 Closed in the default model.

109. Transport of Dodecanedioyl Carnitine into Cytosol (MAR05103)
   Dodecanedioyl Carnitine [peroxisome] <=> Dodecanedioyl Carnitine [cytosol]
   Genes: SLC25A20
   Evidence: PMID 18264800

110. Malonylcoa->Malonylcarnitine (MAR05434)
   L-carnitine + malonyl-CoA => CoA + Malonyl Carnitine  (cytosol)
   Genes: CPT1A or CPT1C or CPT1B
   Evidence: PMID 12651823, 18192268 Closed in the default model.

111. Transport of Malonyl Carnitine into Extra Cellular Space (MAR04653)
   Malonyl Carnitine [cytosol] => Malonyl Carnitine [extracellular]
   Evidence: PMID 19720082 Closed in the default model.

112. Succ->C4Dcc (MAR05456)
   L-carnitine + succinyl-CoA <=> CoA + Succinyl Carnitine  (cytosol)
   Genes: CPT1A or CPT1C or CPT1B
   Evidence: PMID 15060085

113. Transport of Succinyl Carnitine into Cytosol (MAR04661)
   Succinyl Carnitine [peroxisome] <=> Succinyl Carnitine [cytosol]
   Genes: SLC25A20
   Evidence: PMID 18264800

114. Transport of Succinyl Carnitine into the Extra Cellular Space (MAR04669)
   Succinyl Carnitine [cytosol] => Succinyl Carnitine [extracellular]
   Evidence: PMID 9266369 Closed in the default model.

115. Production of Glutaryl Carnitine (MAR05991)
   H+ + L-carnitine + glutaryl-CoA <=> CoA + Glutaryl Carnitine  (cytosol)
   Genes: CPT1A or CPT1C or CPT1B
   Evidence: PMID 16602100

116. Transport of Glutaryl Carnitine into the Extra Cellular Fluid (MAR04713)
   Glutaryl Carnitine [cytosol] => Glutaryl Carnitine [extracellular]
   Evidence: PMID 19720082 Closed in the default model.

117. (3-Hydroxyisovalerylcoa->3-Hydroxyisovalerylcarnitine) (MAR06278)
   L-carnitine + 3-Hydroxyisovaleryl Coenzyme A <=> CoA + 3-Hydroxy-Isovaleryl Carnitine  (cytosol)
   Genes: CPT1A or CPT1C or CPT1B
   Evidence: PMID 8582058

118. Transport of 3-Hydroxy-Isovaleryl Carnitine into Extra Cellular Space (MAR06504)
   3-Hydroxy-Isovaleryl Carnitine [cytosol] => 3-Hydroxy-Isovaleryl Carnitine [extracellular]
   Evidence: PMID 19720082 Closed in the default model.

119. Transport of 11-Octadecenoyl Carnitine into the Mitochondrial Matrix (MAR06598)
   L-carnitine + 11-Octadecenoyl Coenzyme A <=> CoA + 11-Octadecenoyl Carnitine  (cytosol)
   Genes: CPT1A or CPT1C or CPT1B

120. Transport of 11-Octadecenoyl Carnitine into the Mitochondrial Matrix (MAR06599)
   11-Octadecenoyl Carnitine [cytosol] <=> 11-Octadecenoyl Carnitine [mitochondria]
   Genes: SLC25A20

121. Beta Oxidation of Fatty Acid (MAR00789), EC 4.2.1.74
   5 CoA + 2 FAD + 5 H2O + linolenoyl-CoA + 5 NAD+ => 5 acetyl-CoA + 2 FADH2 + 5 H+ + 5 NADH + octanoyl-CoA  (mitochondria)
   Genes: ACADM or ACADS Closed in the default model.

122. Fatty Acid Beta Oxidation (C18:3->C16:3), Mitochondrial (MAR05359)
   CoA + FAD + H2O + linolenoyl-CoA + NAD+ => acetyl-CoA + FADH2 + H+ + NADH + 7,10,13-Hexadecatrienoyl Coenzyme A  (mitochondria)
   Genes: ACADVL and HADHA and HADHB
   Evidence: PMID 20195903, 20490924, 17143551

123. Fatty Acid Beta Oxidation (C16:3->C14:3), Mitochondrial (MAR05194)
   CoA + FAD + H2O + NAD+ + 7,10,13-Hexadecatrienoyl Coenzyme A => acetyl-CoA + FADH2 + H+ + NADH + 5,8,11-Tetradecatrienoyl Coenzyme A  (mitochondria)
   Genes: ACADVL and HADHA and HADHB
   Evidence: PMID 20195903, 20490924, 17143551

124. Fatty Acid Beta Oxidation (C14:3->C12:3), Mitochondrial (MAR05177)
   CoA + FAD + H2O + NAD+ + 5,8,11-Tetradecatrienoyl Coenzyme A => acetyl-CoA + FADH2 + H+ + NADH + 3,6,9-Dodecatrienoyl Coenzyme A  (mitochondria)
   Genes: ACADVL and HADHA and HADHB
   Evidence: PMID 20195903, 20490924, 17143551

125. Isomerization (C12:3), Mitochondrial (MAR05090)
   3,6,9-Dodecatrienoyl Coenzyme A => 2,6,9-Dodecatrienoyl Coenzyme A  (mitochondria)
   Genes: ECI1
   Evidence: PMID 15351645

126. Fatty Acid Beta Oxidation (C12:3->C10:2), Mitochondrial (MAR05083)
   CoA + H2O + NAD+ + 2,6,9-Dodecatrienoyl Coenzyme A => acetyl-CoA + H+ + NADH + 4,7-Decadienoyl Coenzyme A  (mitochondria)
   Genes: ECHS1 and HADH and ACAA2
   Evidence: PMID 20195903, 20490924, 17143551

127. Fatty Acid Beta Oxidation (C10:2->C10:3), Mitochondrial (MAR04978)
   FAD + 4,7-Decadienoyl Coenzyme A => FADH2 + 2,4,7-Decatrienoyl Coenzyme A  (mitochondria)
   Genes: ACADM
   Evidence: PMID 15337167

128. Fatty Acid Beta Oxidation (C10:3->C10:2), Mitochondrial (MAR05001)
   H+ + NADPH + 2,4,7-Decatrienoyl Coenzyme A => NADP+ + 3,7-Decadienoyl Coenzyme A  (mitochondria)
   Genes: DECR1
   Evidence: PMID 7818482

129. Isomerization (C10:2), Mitochondrial (MAR04988)
   3,7-Decadienoyl Coenzyme A => 2,7-Decadienoyl Coenzyme A  (mitochondria)
   Genes: ECI1
   Evidence: PMID 15351645

130. Fatty Acid Beta Oxidation (C10:2->C8:1), Mitochondrial (MAR04984)
   CoA + H2O + NAD+ + 2,7-Decadienoyl Coenzyme A => acetyl-CoA + H+ + NADH + 5-Octenoyl Coenzyme A  (mitochondria)
   Genes: ECHS1 and HADH and ACAA2
   Evidence: PMID 20195903, 20490924, 17143551

131. Fatty Acid Beta Oxidation (C8:1->C6:1), Mitochondrial (MAR06320)
   CoA + FAD + H2O + NAD+ + 5-Octenoyl Coenzyme A => acetyl-CoA + FADH2 + H+ + NADH + 3-Hexenoyl Coenzyme A  (mitochondria)
   Genes: ACADM and ECHS1 and HADH and ACAA2
   Evidence: PMID 20195903, 20490924, 17143551

132. Isomerization (C6:1), Mitochondrial (MAR06281)
   3-Hexenoyl Coenzyme A => (2E)-hexenoyl-CoA  (mitochondria)
   Genes: ECI1
   Evidence: PMID 15351645

133. Hydrolysis of 7, 10, 13-Hexadecatrienoylcoa to 7, 10, 13-Hexadecatrienoic Acid (MAR11740), EC 3.1.2.2
   H2O + 7,10,13-Hexadecatrienoyl Coenzyme A => CoA + H+ + (Z,Z,Z)-7,10,13-Hexadecatrienoic Acid  (mitochondria)
   Genes: ACOT7 or ACOT8 or ACOT13 or ACOT2
   Evidence: PMID 11755680 Closed in the default model.

134. Fatty-Acid- Coenzyme A Ligase (MAR00740), EC 6.2.1.3
   ATP + CoA + Phytanate <=> AMP + phytanoyl-CoA + PPi  (cytosol)
   Genes: SLC27A2

135. Fatty-Acid- Coenzyme A Ligase (Butanoate), Mitochondrial (MAR00742), EC 6.2.1.2
   ATP + CoA + butyrate => AMP + butyryl-CoA + PPi  (mitochondria)
   Genes: ACSM1
   Evidence: PMID 11470804, 3297476 Closed in the default model.

136. Beta Oxidation of Long Chain Fatty Acid (Odd Chain) (MAR00774), EC 1.3.99.3
   7 CoA + 7 FAD + 7 H2O + heptadecanoyl-CoA + 7 NAD+ => 7 acetyl-CoA + 7 FADH2 + 7 H+ + 7 NADH + propanoyl-CoA  (mitochondria)
   Genes: ACADM
   Evidence: PMID 2565344 Closed in the default model.

137. Beta Oxidation of Fatty Acid (MAR00785), EC 4.2.1.74
   5 CoA + 3 FAD + 5 H2O + linoleoyl-CoA + 5 NAD+ => 5 acetyl-CoA + 3 FADH2 + 5 H+ + 5 NADH + octanoyl-CoA  (mitochondria)
   Genes: ACADM or ACADS Closed in the default model.

138. Beta Oxidation of Fatty Acid (MAR00788), EC 4.2.1.74
   (6Z,9Z)-octadecadienoyl-CoA + 5 CoA + 3 FAD + 5 H2O + 5 NAD+ => 5 acetyl-CoA + 3 FADH2 + 5 H+ + 5 NADH + octanoyl-CoA  (mitochondria)
   Genes: ACADM or ACADS Closed in the default model.

139. Beta Oxidation of Long Chain Fatty Acid (MAR00869), EC 4.2.1.74
   CoA + eicosanoyl-CoA + FAD + H2O + NAD+ => acetyl-CoA + FADH2 + H+ + NADH + stearoyl-CoA  (mitochondria)
   Genes: ACADM or ACADS Closed in the default model.

140. Beta Oxidation of Long Chain Fatty Acid (MAR00776), EC 1.3.99.3
   CoA + FAD + H2O + NAD+ + stearoyl-CoA => acetyl-CoA + FADH2 + H+ + NADH + palmitoyl-CoA  (mitochondria)
   Genes: ACADM or ACADS
   Evidence: PMID 2565344, 3035565 Closed in the default model.

141. Beta Oxidation of Long Chain Fatty Acid (MAR00756), EC 1.3.99.3
   7 CoA + 7 FAD + 7 H2O + 7 NAD+ + palmitoyl-CoA => 8 acetyl-CoA + 7 FADH2 + 7 H+ + 7 NADH  (mitochondria)
   Genes: ACADM or ACADS
   Evidence: PMID 2565344, 3035565 Closed in the default model.

142. Beta Oxidation of Long Chain Fatty Acid (MAR00757), EC 4.2.1.74
   4 CoA + 4 FAD + 4 H2O + 4 NAD+ + palmitoyl-CoA => 4 acetyl-CoA + 4 FADH2 + 4 H+ + 4 NADH + octanoyl-CoA  (mitochondria)
   Genes: ACADM or ACADS Closed in the default model.

143. Palmitoyl Coenzyme A:Oxygen 2-Oxidoreductase (MAR02035), EC 1.3.99.3
   palmitoyl-CoA + ubiquinone => (2E)-hexadecenoyl-CoA + ubiquinol  (mitochondria)
   Genes: ACADVL or ACOX3 or ACADL or ACADM or ACOX1
   Evidence: PMID 17603022, 1774065, 3597357, 6240978, 7876265 Closed in the default model.

144. Fatty Acid Beta Oxidation (C16->C14), Mitochondrial (MAR05325)
   CoA + FAD + H2O + NAD+ + palmitoyl-CoA => acetyl-CoA + FADH2 + H+ + myristoyl-CoA + NADH  (mitochondria)
   Genes: ACADVL and HADHA and HADHB
   Evidence: PMID 20195903, 20490924, 17143551

145. Beta Oxidation of Long Chain Fatty Acid (MAR00752), EC 1.3.99.3
   6 CoA + 6 FAD + 6 H2O + myristoyl-CoA + 6 NAD+ => 7 acetyl-CoA + 6 FADH2 + 6 H+ + 6 NADH  (mitochondria)
   Genes: ACADM or ACADS
   Evidence: PMID 2565344 Closed in the default model.

146. Trans-Tetradec-2-Enoyl Coenzyme A Reductase (MAR02183), EC 1.3.1.38
   myristoyl-CoA + NADP+ <=> (2E)-tetradecenoyl-CoA + H+ + NADPH  (mitochondria)
   Genes: PECR or MECR
   Evidence: PMID 12654921

147. Acyl-CoA Oxidase (MAR02370), EC 1.3.3.6
   myristoyl-CoA + ubiquinone => (2E)-tetradecenoyl-CoA + ubiquinol  (mitochondria)
   Genes: ACOX3 or ACOX1
   Evidence: PMID 17603022, 1774065, 3597357, 6240978, 7876265 Closed in the default model.

148. Fatty Acid Beta Oxidation (C14->C12), Mitochondrial (MAR05179)
   CoA + FAD + H2O + myristoyl-CoA + NAD+ => acetyl-CoA + FADH2 + H+ + lauroyl-CoA + NADH  (mitochondria)
   Genes: ACADVL and HADHA and HADHB
   Evidence: PMID 20195903, 20490924, 17143551

149. Trans-Dodec-2-Enoyl Coenzyme A Reductase (MAR02149), EC 1.3.1.38
   lauroyl-CoA + NADP+ <=> (2E)-dodecenoyl-CoA + H+ + NADPH  (mitochondria)
   Genes: PECR or MECR
   Evidence: PMID 12654921

150. Acyl-CoA Oxidase (MAR02367), EC 1.3.3.6
   lauroyl-CoA + ubiquinone => (2E)-dodecenoyl-CoA + ubiquinol  (mitochondria)
   Genes: ACOX3 or ACOX1
   Evidence: PMID 17603022, 1774065, 3597357, 6240978, 7876265 Closed in the default model.

151. Fatty Acid Beta Oxidation (C12->C10), Mitochondrial (MAR05095)
   CoA + FAD + H2O + lauroyl-CoA + NAD+ => acetyl-CoA + decanoyl-CoA + FADH2 + H+ + NADH  (mitochondria)
   Genes: ACADM and ECHS1 and HADH and ACAA2
   Evidence: PMID 20195903, 20490924, 17143551

152. Trans-Dec-2-Enoyl Coenzyme A Reductase (MAR02187), EC 1.3.1.38
   decanoyl-CoA + NADP+ <=> (2E)-decenoyl-CoA + H+ + NADPH  (mitochondria)
   Genes: PECR or MECR
   Evidence: PMID 12654921

153. Fatty Acid Beta Oxidation (C10:1->C8), Mitochondrial (MAR04967)
   (2E)-decenoyl-CoA + CoA + H2O + NAD+ => acetyl-CoA + H+ + NADH + octanoyl-CoA  (mitochondria)
   Genes: ECHS1 and HADH and ACAA2
   Evidence: PMID 20195903, 20490924, 17143551

154. Acyl-CoA Oxidase (MAR02373), EC 1.3.3.6
   decanoyl-CoA + ubiquinone => (2E)-decenoyl-CoA + ubiquinol  (mitochondria)
   Genes: ACOX3 or ACOX1
   Evidence: PMID 17603022, 1774065, 3597357, 6240978, 7876265 Closed in the default model.

155. Fatty Acid Beta Oxidation (C10->Ohc10), Mitochondrial (MAR05019)
   decanoyl-CoA + FAD + H2O => (S)-hydroxydecanoyl-CoA + FADH2  (mitochondria)
   Genes: ACADM and ECHS1
   Evidence: PMID 1730577, 1912723, 7318031

156. Transport of (S)-3-Hydroxydecanoyl Coenzyme A from Mitochondria into the Cytosol (MAR06487)
   (S)-hydroxydecanoyl-CoA [mitochondria] <=> (S)-hydroxydecanoyl-CoA [cytosol]
   Genes: DBI
   Evidence: PMID 20511713, 11859412, 16908521, 8001684

157. Fatty Acid Beta Oxidation (C10->C8), Mitochondrial (MAR05024)
   CoA + decanoyl-CoA + FAD + H2O + NAD+ => acetyl-CoA + FADH2 + H+ + NADH + octanoyl-CoA  (mitochondria)
   Genes: ACADM and ECHS1 and HADH and ACAA2
   Evidence: PMID 20195903, 20490924, 17143551

158. Fatty Acid Beta Oxidation (C12->Ohc12), Mitochondrial (MAR05098)
   FAD + H2O + lauroyl-CoA => (S)-3-hydroxydodecanoyl-CoA + FADH2  (mitochondria)
   Genes: ACADM and ECHS1
   Evidence: PMID 1730577

159. Transport of (S)-3-Hydroxydodecanoyl Coenzyme A from Mitochondria into the Cytosol (MAR06489)
   (S)-3-hydroxydodecanoyl-CoA [mitochondria] <=> (S)-3-hydroxydodecanoyl-CoA [cytosol]
   Genes: DBI
   Evidence: PMID 20511713, 11859412, 16908521, 8001684

160. Fatty Acid Beta Oxidation (C14->C14Oh), Mitochondrial (MAR05181)
   FAD + H2O + myristoyl-CoA => (S)-3-hydroxytetradecanoyl-CoA + FADH2  (mitochondria)
   Genes: ACADVL and HADHA
   Evidence: PMID 11427448

161. Transport of (S)-3-Hydroxytetradecanoyl Coenzyme A from Mitochondria into the Cytosol (MAR06586)
   (S)-3-hydroxytetradecanoyl-CoA [mitochondria] <=> (S)-3-hydroxytetradecanoyl-CoA [cytosol]
   Genes: DBI
   Evidence: PMID 20511713, 11859412, 16908521, 8001684

162. Fatty Acid Beta Oxidation (C16->C16Oh), Mitochondrial (MAR05329)
   FAD + H2O + palmitoyl-CoA => FADH2 + 3-Hydroxyhexadecanoyl Coenzyme A  (mitochondria)
   Genes: ACADVL and HADHA
   Evidence: PMID 9510849, 10657369